Valine, leucine and isoleucine degradation in an organism or community that the file does not name
Subsystem of 1056 (emmaatlls/git_repository_emma), a genome-scale metabolic model of an organism or community that the file does not name. It holds 12 reactions and 24 genes.
The model file names no subsystems; reactions are grouped by the subsystem or pathway that their identifiers have in BiGG, VMH, KEGG or MetaCyc, so a group may be only a fragment of its pathway.

reaction | equation | compartment | EC | gene rule | PMID
Methylcrotonoyl-CoA carboxylase | 3-Methylbut-2-enoyl-CoA + ATP + Bicarbonate → 3-Methylglutaconyl-CoA + ADP + H+ + Phosphate | cytosol | 6.4.1.4 | (LGNGDG_01318 and LGNGDG_02499) or (LGNGDG_02499 and LGNGDG_02503) | -
Methylglutaconyl-CoA hydratase | 3-Methylglutaconyl-CoA + H2O ⇌ Hydroxymethylglutaryl CoA | cytosol | 4.2.1.18 | LGNGDG_02501 | -
MCTC_1 | 3-Methylbut-2-enoyl-CoA + ATP + Bicarbonate → 3-Methylglutaconyl-CoA + ADP + Phosphate + H+ | cytosol | - | LGNGDG_00390 | -
2-oxoisovalerate dehydrogenase (acylating; 4-methyl-2-oxopentaoate) | 4-Methyl-2-oxopentanoate + Coenzyme A + Nicotinamide adenine dinucleotide ⇌ CO2 + Isovaleryl-CoA + Nicotinamide adenine dinucleotide - reduced | cytosol | 1.2.1.25 | LGNGDG_00330 and LGNGDG_00331 and LGNGDG_00332 | -
2-oxoisovalerate dehydrogenase (acylating; 3-methyl-2-oxobutanoate) | 3-Methyl-2-oxobutanoate + Coenzyme A + Nicotinamide adenine dinucleotide → CO2 + Isobutyryl-CoA + Nicotinamide adenine dinucleotide - reduced | cytosol | 1.2.1.25 | LGNGDG_00330 and LGNGDG_00331 and LGNGDG_00332 | -
R02661 | Flavin adenine dinucleotide oxidized + Isobutyryl-CoA ⇌ 2-Methylprop-2-enoyl-CoA + Flavin adenine dinucleotide reduced | cytosol | - | LGNGDG_01321 | -
3-hydroxyacyl-CoA dehydratase (3-hydroxyisobutyryl-CoA) (mitochondria) | 2-Methylprop-2-enoyl-CoA + H2O → (S)-3-Hydroxyisobutyryl-CoA | cytosol | 4.2.1.17 | LGNGDG_00061 or LGNGDG_00161 or LGNGDG_01219 or LGNGDG_01445 or LGNGDG_02501 or LGNGDG_02544 or LGNGDG_02989 or LGNGDG_04789 | -
2-oxoisovalerate dehydrogenase (acylating; 3-methyl-2-oxopentanoate) | (S)-3-Methyl-2-oxopentanoate + Coenzyme A + Nicotinamide adenine dinucleotide → 2-Methylbutanoyl-CoA + CO2 + Nicotinamide adenine dinucleotide - reduced | cytosol | 1.2.1.25 | LGNGDG_00330 and LGNGDG_00331 and LGNGDG_00332 | -
2-oxoisovalerate dehydrogenase (acylating; 3-methyl-2-oxopentanoate) | 2-Methylbutanoyl-CoA + Flavin adenine dinucleotide oxidized → Trans-2-Methylbut-2-enoyl-CoA + Flavin adenine dinucleotide reduced | cytosol | 1.3.99.3 | LGNGDG_01321 | -
2 Methylprop 2 enoyl CoA  2 Methylbut 2 enoyl CoA | Trans-2-Methylbut-2-enoyl-CoA + H2O → (S)-3-Hydroxy-2-methylbutyryl-CoA | cytosol | 4.2.1.17 | LGNGDG_00061 or LGNGDG_00161 or LGNGDG_01219 or LGNGDG_01445 or LGNGDG_02501 or LGNGDG_02544 or LGNGDG_02989 or LGNGDG_04789 | -
3 hydroxyacyl CoA dehydrogenase  2 Methylacetoacetyl CoA | (S)-3-Hydroxy-2-methylbutyryl-CoA + Nicotinamide adenine dinucleotide ⇌ 2-Methyl-3-acetoacetyl-CoA + H+ + Nicotinamide adenine dinucleotide - reduced | cytosol | 1.1.1.178, 1.1.1.35 | LGNGDG_01225 or LGNGDG_02630 or LGNGDG_02676 or LGNGDG_03937 | -
2-Methylacetyl-CoA thiolase | 2-Methyl-3-acetoacetyl-CoA + Coenzyme A → Acetyl-CoA + Propanoyl-CoA | cytosol | 2.3.1.16, 2.3.1.9 | LGNGDG_00350 or LGNGDG_01224 or LGNGDG_02253 or LGNGDG_03934 | -